One subsystem of Burkholderia.gladioli_17_model (LanCong07/maize), a genome-scale metabolic model of Burkholderia gladioli: 4 reactions.
The model file names no subsystems; reactions are grouped by the subsystem or pathway that their identifiers have in BiGG, VMH, KEGG or MetaCyc, so a group may be only a fragment of its pathway.

1. Hydroxymethylglutaryl CoA reductase, EC 1.1.1.34
   CoA + R Mevalonate + 2 NADP+ ⇌ 2 H+ + Hydroxymethylglutaryl CoA + 2 NADPH  (cytosol)
   MetaNetX MNXR100659

2. Mevalonate kinase  ctp, EC 2.7.1.36
   CTP + R Mevalonate → R 5 Phosphomevalonate + CDP + H+  (cytosol)
   MetaNetX MNXR101496

3. Phosphomevalonate kinase, EC 2.7.4.2
   R 5 Phosphomevalonate + ATP → R 5 Diphosphomevalonate + ADP  (cytosol)
   Rhea 16341, 16342; KEGG R03245; MetaNetX MNXR103043

4. Diphosphomevalonate decarboxylase, EC 4.1.1.33
   R 5 Diphosphomevalonate + ATP → ADP + CO2 + Isopentenyl diphosphate + Phosphate  (cytosol)
   Rhea 23732, 23733; KEGG R01121; MetaNetX MNXR97776

Subsystem: Sterol Biosynthesis